Membrane bioenergetics in Lactiplantibacillus plantarum WCFS1
Subsystem of CA1 (SystemsBioinformatics/pub-data), a genome-scale metabolic model of Lactiplantibacillus plantarum WCFS1. It holds 4 reactions and 7 genes.
The model file names no subsystems; reactions are grouped by the subsystem or pathway that their identifiers have in BiGG, VMH, KEGG or MetaCyc, so a group may be only a fragment of its pathway.

1. FMN reductase  NADPH dependent
   H+ + NADPH + FMN -> NADP+ + Flavin mononucleotide reduced  (cytosol)
   Genes: lp_0829

2. Menaquinol oxidase  71 protons
   0.5 O2 [cytosol] + 2 H+ [cytosol] + Menaquinol 7 [cytosol] -> H2O [cytosol] + 2 H+ [extracellular space] + Menaquinone 7 [cytosol]
   Genes: lp_1125 and lp_1126

3. NADH dehydrogenase  Menaquinone 7  no proton
   H+ + NADH + Menaquinone 7 -> NAD+ + Menaquinol 7  (cytosol)
   Genes: lp_0313 or lp_1069

4. Nitrate reductase
   2 H+ [cytosol] + Menaquinol 7 [cytosol] + Nitrate [cytosol] -> H2O [cytosol] + 2 H+ [extracellular space] + Menaquinone 7 [cytosol] + Nitrite [cytosol]
   Genes: lp_0760 or lp_1498